Complex Alcohol Metabolism in Lactiplantibacillus plantarum WCFS1
Subsystem of Lbplantarum_w_media (Doeme/ISB18), a genome-scale metabolic model of Lactiplantibacillus plantarum WCFS1. It holds 3 reactions.
The model file names no subsystems; reactions are grouped by the subsystem or pathway that their identifiers have in BiGG, VMH, KEGG or MetaCyc, so a group may be only a fragment of its pathway.

- 3-Methyl-2-oxobutanoate + H+ => 2_methylpropanal + CO2 in the cytosol. 3 methyl 2 oxobutanoate decarboxylase (EC 4.1.1.72), no gene assigned.
- (S)-3-Methyl-2-oxopentanoate + H+ => 2_Methylbutanal + CO2 in the cytosol. 3 methyl 2 oxopentanoate decarboxylase (EC 4.1.1.72), no gene assigned.
- 4-Methyl-2-oxopentanoate + H+ => 3_methylbutanal + CO2 in the cytosol. 4 methyl 2 oxopentanoate decarboxylase (EC 4.1.1.1), no gene assigned.